One subsystem of 1196190.3 (emmamglass/PATHGENN), a genome-scale metabolic model of Listeria monocytogenes serotype 1/2a str. 10-1047: 39 reactions and 18 genes.
The model file names no subsystems; reactions are grouped by the subsystem or pathway that their identifiers have in BiGG, VMH, KEGG or MetaCyc, so a group may be only a fragment of its pathway.
Gene identifiers with a prefix, such as lmn:LM5578_2009, appear to be sequence matches in KEGG and can belong to other species.

- R-3-hydroxypalmitoyl-acyl-carrierprotein- + NADP + 2 H+ <=> 3-oxohexadecanoyl-acp + NADPH in the cytosol. (3R)-3-Hydroxypalmitoyl-[acyl-carrier-protein]:NADP+ oxidoreductase (EC 1.1.1.100, 2.3.1.85, 2.3.1.86), encoded by lmn:LM5578_2009 or lmn:LM5578_0042 or lmn:LM5578_1535 or spoa:EQM13_17665 or mhg:MHY_17600.
- Myristoyl-ACP + Malonyl-acyl-carrierprotein- <=> CO2 + 3-oxohexadecanoyl-acp + ACP in the cytosol. 3-oxoacyl-[acyl-carrier-protein] synthase (EC 2.3.1.179, 2.3.1.180, 2.3.1.41), encoded by lmo:lmo2201.
- ACP + H+ + Malonyl-CoA <=> Malonyl-acyl-carrierprotein- + CoA in the cytosol. FabD (EC 2.3.1.39, 2.3.1.85, 2.3.1.86), encoded by lmn:LM5578_2010.
- Butyryl-ACP + Malonyl-acyl-carrierprotein- <=> CO2 + 3-Oxohexanoyl-[acp] + ACP in the cytosol. 3-oxo-hexanoyl-[acyl-carrier protein] synthase (EC 2.3.1.179, 2.3.1.180, 2.3.1.41), encoded by lmo:lmo2201.
- D-3-Hydroxyhexanoyl-[acp] + NADP <=> 3-Oxohexanoyl-[acp] + NADPH in the cytosol. 3-Hydroxyhexanoyl-[Acyl-Carrier Protein] Reductase (EC 1.1.1.100, 2.3.1.85, 2.3.1.86), encoded by lmn:LM5578_2009 or lmn:LM5578_0042 or lmn:LM5578_1535 or spoa:EQM13_17665 or mhg:MHY_17600.
- Octanoyl-ACP + Malonyl-acyl-carrierprotein- <=> CO2 + 3-oxodecanoyl-acp + ACP in the cytosol. 3-oxo-decanoyl-[acyl-carrier protein] synthase (EC 2.3.1.179, 2.3.1.180, 2.3.1.41), encoded by lmo:lmo2201.
- (R)-3-Hydroxydecanoyl-[acyl-carrier protein] + NADP <=> 3-oxodecanoyl-acp + NADPH + H+ in the cytosol. (3R)-3-Hydroxydecanoyl-[acyl-carrier-protein]:NADP+ oxidoreductase (EC 1.1.1.100, 2.3.1.85, 2.3.1.86), encoded by lmn:LM5578_2009 or lmn:LM5578_0042 or lmn:LM5578_1535 or spoa:EQM13_17665 or mhg:MHY_17600.
- Dodecanoyl-ACP + Malonyl-acyl-carrierprotein- <=> CO2 + 3-oxotetradecanoyl-acp + ACP in the cytosol. Beta-Ketoacyl-Acp Synthetase (EC 2.3.1.179, 2.3.1.180, 2.3.1.41), encoded by lmo:lmo2201.
- HMA + NADP <=> 3-oxotetradecanoyl-acp + NADPH in the cytosol. 3-Oxo-Meristoyl-[Acyl-Carrier Protein] Reductase (EC 1.1.1.100, 2.3.1.85, 2.3.1.86), encoded by lmn:LM5578_2009 or lmn:LM5578_0042 or lmn:LM5578_1535 or spoa:EQM13_17665 or mhg:MHY_17600.
- H+ + Hexanoyl-ACP + Malonyl-acyl-carrierprotein- <=> CO2 + 3-oxooctanoyl-acp + ACP in the cytosol. 3-oxo-octanoyl-[acyl-carrier protein] synthase (EC 2.3.1.179, 2.3.1.180, 2.3.1.41), encoded by lmo:lmo2201.
- (R)-3-Hydroxyoctanoyl-[acyl-carrier protein] + NADP <=> 3-oxooctanoyl-acp + NADPH + H+ in the cytosol. (3R)-3-Hydroxyoctanoyl-[acyl-carrier-protein]:NADP+ oxidoreductase (EC 1.1.1.100, 2.3.1.85, 2.3.1.86), encoded by lmn:LM5578_2009 or lmn:LM5578_0042 or lmn:LM5578_1535 or spoa:EQM13_17665 or mhg:MHY_17600.
- Acetyl-ACP + Malonyl-acyl-carrierprotein- <=> CO2 + Acetoacetyl-ACP + ACP in the cytosol. Acetoacetyl-[Acyl-Carrier Protein] Synthase (EC 2.3.1.179, 2.3.1.180, 2.3.1.41), encoded by lmo:lmo2201.
- (R)-3-Hydroxybutanoyl-[acyl-carrier protein] + NADP <=> Acetoacetyl-ACP + NADPH in the cytosol. (3R)-3-Hydroxybutanoyl-[acyl-carrier protein]:NADP+ oxidoreductase (EC 1.1.1.100, 2.3.1.85, 2.3.1.86), encoded by lmn:LM5578_2009 or lmn:LM5578_0042 or lmn:LM5578_1535 or spoa:EQM13_17665 or mhg:MHY_17600.
- Decanoyl-ACP + Malonyl-acyl-carrierprotein- <=> CO2 + 3-oxododecanoyl-acp + ACP in the cytosol. 3-oxo-dodecanoyl-[acyl-carrier protein] synthase (EC 2.3.1.179, 2.3.1.180, 2.3.1.41), encoded by lmo:lmo2201.
- D-3-Hydroxydodecanoyl-[acp] + NADP <=> 3-oxododecanoyl-acp + NADPH in the cytosol. 3-Oxo-Dodecanoyl-[Acyl-Carrier Protein] Reductase (EC 1.1.1.100, 2.3.1.85, 2.3.1.86), encoded by lmn:LM5578_2009 or lmn:LM5578_0042 or lmn:LM5578_1535 or spoa:EQM13_17665 or mhg:MHY_17600.
- H+ + hexadecanoyl-acp + Malonyl-acyl-carrierprotein- <=> 3-Oxostearoyl-[acp] + CO2 + ACP in the cytosol. 3-Oxoacyl-[Acyl-Carrier-Protein] Synthase Homolog (EC 2.3.1.-, 2.3.1.179, 2.3.1.41), encoded by lmo:lmo2201.
- Palmitate + ATP + CoA => Palmitoyl-CoA + PPi + AMP + H+ in the cytosol. Acyl-Coenzyme A Ligase (EC 6.2.1.3), encoded by bgm:CAL15_20670 or ipo:Ilyop_2170.
- H2CO3 + ATP + Acetyl-CoA => Malonyl-CoA + ADP + Phosphate + H+ in the cytosol. ACCOACr (EC 6.4.1.2), encoded by lmo:lmo1356 or lmo:lmo1357 or lmo:lmo1573 or lmo:lmo1572.
- Myristoyl-ACP + NAD <=> (2E)-Tetradecenoyl-[acp] + NADH + 2 H+ in the cytosol. C-acyltransferase(decarboxylating, oxoacyl- and enoyl-reducing) (EC 1.3.1.9, 2.3.1.86), encoded by bcir:C2I06_01495 or lmo:lmo0970 or lmo:lmo0814.
- NADP + Myristoyl-ACP <=> NADPH + 2 H+ + (2E)-Tetradecenoyl-[acp] in the cytosol. C-acyltransferase(decarboxylating, oxoacyl- and enoyl-reducing and (EC 1.3.1.10, 2.3.1.85), encoded by lmo:lmo0970 or lmo:lmo1688.
- HMA <=> H2O + (2E)-Tetradecenoyl-[acp] in the cytosol. Fatty-Acid Synthase (EC 2.3.1.85, 2.3.1.86, 4.2.1.59), encoded by lmo:lmo2524.
- (R)-3-Hydroxyoctanoyl-[acyl-carrier protein] <=> H2O + (2E)-Octenoyl-[acp] in the cytosol. Fatty-Acid Synthase (EC 2.3.1.85, 2.3.1.86, 4.2.1.58), encoded by lmo:lmo2524.
- Octanoyl-ACP + NAD <=> (2E)-Octenoyl-[acp] + NADH + H+ in the cytosol. Trans Oct-2-Enoyl-[Acp] Reductase (EC 1.3.1.9, 2.3.1.86), encoded by bcir:C2I06_01495 or lmo:lmo0970 or lmo:lmo0814.
- NADPH + H+ + (2E)-Octenoyl-[acp] <=> NADP + Octanoyl-ACP in the cytosol. Enoyl-[Acyl-Carrier-Protein] Reductase (Nadph) (N-C8:0) (EC 1.3.1.10, 1.3.1.39, 2.3.1.85), encoded by lmo:lmo0970 or lmo:lmo1688.
- D-3-Hydroxyhexanoyl-[acp] <=> H2O + (2E)-Hexenoyl-[acp] in the cytosol. Fatty-Acid Synthase (EC 2.3.1.85, 2.3.1.86, 4.2.1.58), encoded by lmo:lmo2524.
- Hexanoyl-ACP + NAD <=> (2E)-Hexenoyl-[acp] + NADH + H+ in the cytosol. Trans Hex-2-Enoyl-[Acp]-Reductase (EC 1.3.1.9, 2.3.1.86), encoded by bcir:C2I06_01495 or lmo:lmo0970 or lmo:lmo0814.
- NADPH + H+ + (2E)-Hexenoyl-[acp] <=> NADP + Hexanoyl-ACP in the cytosol. Enoyl-[Acyl-Carrier-Protein] Reductase (Nadph) (N-C6:0) (EC 1.3.1.10, 1.3.1.39, 2.3.1.85), encoded by lmo:lmo0970 or lmo:lmo1688.
- (R)-3-Hydroxydecanoyl-[acyl-carrier protein] <=> H2O + H+ + (2E)-Decenoyl-[acp] in the cytosol. Fatty-Acid Synthase (EC 2.3.1.85, 2.3.1.86, 4.2.1.58), encoded by lmo:lmo2524.
- Decanoyl-ACP + NAD <=> (2E)-Decenoyl-[acp] + NADH + 2 H+ in the cytosol. 2enoyl-acp reductase (c10:0) (EC 1.3.1.9, 2.3.1.86), encoded by bcir:C2I06_01495 or lmo:lmo0970 or lmo:lmo0814.
- NADPH + 2 H+ + (2E)-Decenoyl-[acp] <=> NADP + Decanoyl-ACP in the cytosol. Enoyl-[Acyl-Carrier-Protein] Reductase (Nadph) (N-C10:0) (EC 1.3.1.10, 2.3.1.85), encoded by lmo:lmo0970 or lmo:lmo1688.
- (R)-3-Hydroxybutanoyl-[acyl-carrier protein] <=> H2O + But-2-enoyl-[acyl-carrier protein] in the cytosol. Crotonoyl-[Acyl-Carrier-Protein] Hydratase (EC 4.2.1.58), encoded by lmo:lmo2524.
- Butyryl-ACP + NAD <=> But-2-enoyl-[acyl-carrier protein] + NADH + 2 H+ in the cytosol. 2enoyl-acp reductase (c4:0) (EC 1.3.1.9, 2.3.1.86), encoded by bcir:C2I06_01495 or lmo:lmo0970 or lmo:lmo0814.
- NADPH + 2 H+ + But-2-enoyl-[acyl-carrier protein] <=> NADP + Butyryl-ACP in the cytosol. Enoyl-[Acyl-Carrier-Protein] Reductase (Nadph) (N-C4:0) (EC 1.3.1.10), encoded by lmo:lmo0970 or lmo:lmo1688.
- D-3-Hydroxydodecanoyl-[acp] <=> H2O + (2E)-Dodecenoyl-[acp] in the cytosol. Fatty-Acid Synthase (EC 2.3.1.85, 2.3.1.86, 4.2.1.58), encoded by lmo:lmo2524.
- Dodecanoyl-ACP + NAD <=> (2E)-Dodecenoyl-[acp] + NADH + 2 H+ in the cytosol. Trans Dodec-2-Enoyl-[Acp] Reductase (EC 1.3.1.9, 2.3.1.86), encoded by bcir:C2I06_01495 or lmo:lmo0970 or lmo:lmo0814.
- NADPH + 2 H+ + (2E)-Dodecenoyl-[acp] <=> NADP + Dodecanoyl-ACP in the cytosol. Enoyl-[Acyl-Carrier-Protein] Reductase (Nadph) (N-C12:0) (EC 1.3.1.10, 1.3.1.39, 2.3.1.85), encoded by lmo:lmo0970 or lmo:lmo1688.
- 2 H+ + R-3-hydroxypalmitoyl-acyl-carrierprotein- <=> H2O + (2E)-Hexadecenoyl-[acp] in the cytosol. Fatty-Acid Synthase (EC 2.3.1.85, 2.3.1.86, 4.2.1.61), encoded by lmo:lmo2524.
- hexadecanoyl-acp + NAD <=> (2E)-Hexadecenoyl-[acp] + NADH + H+ in the cytosol. 2enoyl-acp reductase (c16:0) (EC 1.3.1.9, 2.3.1.86), encoded by bcir:C2I06_01495 or lmo:lmo0970 or lmo:lmo0814.
- NADPH + H+ + (2E)-Hexadecenoyl-[acp] <=> NADP + hexadecanoyl-acp in the cytosol. Hexadecanoyl-[Acyl-Carrier Protein:Malonyl-Coa (EC 1.3.1.10, 2.3.1.85), encoded by lmo:lmo0970 or lmo:lmo1688.

Subsystem: Fatty acid biosynthesis